Oleispira_sp_MAG_04_testmultiplegenomes (TheMEMOLab/SalmonMicrobialGenomeAtlas_SMGA): Glycolysis/gluconeogenesis
Organism: an organism or community that the file does not name
20 reactions and 19 genes.

reaction | equation | compartment | EC | gene rule | PMID
ALCD2x: alcohol dehydrogenase (ethanol) | Ethanol + NAD+ ⇌ Acetaldehyde + H+ + NADH | cytosol | 1.1.1.1, 1.1.1.71 | Oleispira_sp._MAG_04__testmultiplegenomes.RAST.CDS.3026 | -
ALDD2x: Aldehyde Dehydrogenase (Acetaldehyde, NAD) | Acetaldehyde + H2O + NAD+ → Acetate + 2 H+ + NADH | cytosol | 1.2.1.3, 1.2.1.5 | Oleispira_sp._MAG_04__testmultiplegenomes.RAST.CDS.3184 or Oleispira_sp._MAG_04__testmultiplegenomes.RAST.CDS.582 | -
ACS: Acetyl Coenzyme A Synthetase | Acetate + ATP + CoA → Acetyl-CoA + AMP + Diphosphate | cytosol | 6.2.1.1 | Oleispira_sp._MAG_04__testmultiplegenomes.RAST.CDS.136 or Oleispira_sp._MAG_04__testmultiplegenomes.RAST.CDS.2621 | -
PDHbr: pyruvate dehydrogenase (dihydrolipoamide) reversible | S-Acetyldihydrolipoamide + CoA ⇌ Acetyl-CoA + dihydrolipoamide | cytosol | 2.3.1.12, 2.3.1.168 | Oleispira_sp._MAG_04__testmultiplegenomes.RAST.CDS.2502 | -
PDHc: pyruvate dehydrogenase (dihydrolipoamide dehydrogenase) | dihydrolipoamide + NAD+ → H+ + lipoamide + NADH | cytosol | - | Oleispira_sp._MAG_04__testmultiplegenomes.RAST.CDS.3707 | -
ALDD2y: Aldehyde Dehydrogenase (Acetaldehyde, NADP) | Acetaldehyde + H2O + NADP+ → Acetate + 2 H+ + NADPH | cytosol | 1.2.1.-, 1.2.1.4, 1.2.1.5 | Oleispira_sp._MAG_04__testmultiplegenomes.RAST.CDS.1642 | -
ENO: Enolase | D-Glycerate 2-phosphate ⇌ H2O + Phosphoenolpyruvate | cytosol | 4.2.1.11 | Oleispira_sp._MAG_04__testmultiplegenomes.RAST.CDS.424 | -
FBA: Fructose-Bisphosphate Aldolase | D-Fructose 1,6-bisphosphate ⇌ Dihydroxyacetone phosphate + Glyceraldehyde 3-phosphate | cytosol | 4.1.2.13 | Oleispira_sp._MAG_04__testmultiplegenomes.RAST.CDS.3118 | -
TPI: Triose-Phosphate Isomerase | Dihydroxyacetone phosphate ⇌ Glyceraldehyde 3-phosphate | cytosol | 5.3.1.1 | Oleispira_sp._MAG_04__testmultiplegenomes.RAST.CDS.3862 | -
GAPD: Glyceraldehyde-3-Phosphate Dehydrogenase | Glyceraldehyde 3-phosphate + NAD+ + phosphate ⇌ 3-Phospho-D-glyceroyl phosphate + H+ + NADH | cytosol | 1.2.1.12, 1.2.1.59 | Oleispira_sp._MAG_04__testmultiplegenomes.RAST.CDS.1334 | -
GAPD_NADP: D-Glyceraldehyde-3-phosphate:NADP+ oxidoreductase(phosphorylating) | Glyceraldehyde 3-phosphate + NADP+ + phosphate ⇌ 3-Phospho-D-glyceroyl phosphate + H+ + NADPH | cytosol | - | Oleispira_sp._MAG_04__testmultiplegenomes.RAST.CDS.2652 | -
PGK: Phosphoglycerate Kinase | 3-Phospho-D-glycerate + ATP ⇌ 3-Phospho-D-glyceroyl phosphate + ADP | cytosol | 2.7.2.3 | Oleispira_sp._MAG_04__testmultiplegenomes.RAST.CDS.3120 | -
FBP: Fructose-Bisphosphatase | D-Fructose 1,6-bisphosphate + H2O → D-Fructose 6-phosphate + phosphate | cytosol | 3.1.3.11 | Oleispira_sp._MAG_04__testmultiplegenomes.RAST.CDS.779 | -
G6PI3: beta-D-Glucose 6-phosphate ketol-isomerase | beta-D-glucose 6-phosphate ⇌ D-Fructose 6-phosphate | cytosol | 5.3.1.9 | Oleispira_sp._MAG_04__testmultiplegenomes.RAST.CDS.2093 | -
PGI: Glucose-6-Phosphate Isomerase | D-Glucose 6-phosphate ⇌ D-Fructose 6-phosphate | cytosol | 5.3.1.9 | Oleispira_sp._MAG_04__testmultiplegenomes.RAST.CDS.2093 | -
LDH_L: L-Lactate Dehydrogenase | L-lactate + NAD+ ⇌ H+ + NADH + Pyruvate | cytosol | 1.1.1.27 | Oleispira_sp._MAG_04__testmultiplegenomes.RAST.CDS.114 | -
PPS: phosphoenolpyruvate synthase | ATP + H2O + Pyruvate → AMP + 2 H+ + Phosphoenolpyruvate + phosphate | cytosol | 2.7.9.2 | Oleispira_sp._MAG_04__testmultiplegenomes.RAST.CDS.3248 | -
PGM: Phosphoglycerate Mutase | D-Glycerate 2-phosphate ⇌ 3-Phospho-D-glycerate | cytosol | 5.4.2.1, 5.4.2.11, 5.4.2.12 | Oleispira_sp._MAG_04__testmultiplegenomes.RAST.CDS.277 | -
PGMT: Phosphoglucomutase | D-Glucose 1-phosphate ⇌ D-Glucose 6-phosphate | cytosol | 5.4.2.2, 5.4.2.5, 5.4.2.8 | - | -
r0392: D-Glyceraldehyde:NAD+ Oxidoreductase Ec:1.2.1.3 | D-Glyceraldehyde + H2O + NAD+ ⇌ D-glycerate + 2 H+ + NADH | cytosol | - | Oleispira_sp._MAG_04__testmultiplegenomes.RAST.CDS.582 or Oleispira_sp._MAG_04__testmultiplegenomes.RAST.CDS.3184 | -

Genes: Oleispira_sp._MAG_04__testmultiplegenomes.RAST.CDS.136, Oleispira_sp._MAG_04__testmultiplegenomes.RAST.CDS.2621, Oleispira_sp._MAG_04__testmultiplegenomes.RAST.CDS.3026, Oleispira_sp._MAG_04__testmultiplegenomes.RAST.CDS.3184, Oleispira_sp._MAG_04__testmultiplegenomes.RAST.CDS.582, Oleispira_sp._MAG_04__testmultiplegenomes.RAST.CDS.1642, Oleispira_sp._MAG_04__testmultiplegenomes.RAST.CDS.424, Oleispira_sp._MAG_04__testmultiplegenomes.RAST.CDS.3118, Oleispira_sp._MAG_04__testmultiplegenomes.RAST.CDS.779, Oleispira_sp._MAG_04__testmultiplegenomes.RAST.CDS.2093, Oleispira_sp._MAG_04__testmultiplegenomes.RAST.CDS.1334, Oleispira_sp._MAG_04__testmultiplegenomes.RAST.CDS.2652, Oleispira_sp._MAG_04__testmultiplegenomes.RAST.CDS.114, Oleispira_sp._MAG_04__testmultiplegenomes.RAST.CDS.2502, Oleispira_sp._MAG_04__testmultiplegenomes.RAST.CDS.3707, Oleispira_sp._MAG_04__testmultiplegenomes.RAST.CDS.3120, Oleispira_sp._MAG_04__testmultiplegenomes.RAST.CDS.277, Oleispira_sp._MAG_04__testmultiplegenomes.RAST.CDS.3248, Oleispira_sp._MAG_04__testmultiplegenomes.RAST.CDS.3862